Aspergillus Nidulans genome-scale model (spabinger/memosys): genome-scale metabolic model of Saccharomyces cerevisiae
File aNIDULANS.xml in the GitHub repository spabinger/memosys.
This is a reconstruction of the biochemical network of the yeast Aspergillus Nidulans.
Technical notes:The compartments included here have no volume defined; there are no reliable estimates available for those volumes yet.There are no kinetic functions defined for the reactions because this model only represents the chemical structure of the network (stoichiometry).Reactions for uptake and excretion are defined for some of the metabolites. All uptake reactions are constrained to zero flux and all excretion reactions are unconstrained.All genes are assigned to the cytosol. This has no physiological meaning, but it is necessary for the structure of the model.Biomass equations are available for carbon-limited and nitrogen-limited growth. The nitrogen-limited biomass equation is constrained to zero flux.A few reactions are meant to be used to simulate the effect of for example increased ATP production. They are constrained to zero flux.
The compartments included here have no volume defined; there are no reliable estimates available for those volumes yet.
There are no kinetic functions defined for the reactions because this model only represents the chemical structure of the network (stoichiometry).
Reactions for uptake and excretion are defined for some of the metabolites. All uptake reactions are constrained to zero flux and all excretion reactions are unconstrained.
All genes are assigned to the cytosol. This has no physiological meaning, but it is necessary for the structure of the model.
Biomass equations are available for carbon-limited and nitrogen-limited growth. The nitrogen-limited biomass equation is constrained to zero flux.
A few reactions are meant to be used to simulate the effect of for example increased ATP production. They are constrained to zero flux.

The model has 1324 reactions, 1560 metabolites and 0 genes. Metabolites by compartment: cytoplasm 1220, mitochondrion 131, external 103, extracellular 89, peroxisome 17.
The model file names no subsystems; reactions are grouped by the subsystem or pathway that their identifiers have in BiGG, VMH, KEGG or MetaCyc, so a group may be only a fragment of its pathway.

Subsystems (reactions, genes):
- Reactions with no subsystem: 1081, 0
- Transport: 243, 0